One subsystem of I49 (AGStecher/OMM12-Resource), a genome-scale metabolic model of Limosilactobacillus reuteri: 5 reactions and 3 genes.

reaction | equation | compartment | EC | gene rule | PMID
alpha-D-Glucose 1-phosphate 1,6-phosphomutase | Glucose-1-phosphate ⇌ D-glucose-6-phosphate | cytosol | 5.4.2.2, 2.7.5.1 | QQR15227_1 | -
D-Ribose 1,5-phosphomutase | Ribose 1-phosphate ⇌ ribose-5-phosphate | cytosol | 5.4.2.7, 2.7.5.6 | QQR15227_1 or QQR15422_1 or QQR15477_1 | -
alpha-D-Hexose 1-phosphate 1,6-phosphomutase | alpha-D-Hexose 1-phosphate ⇌ alpha-D-Hexose 6-phosphate | cytosol | 5.4.2.2, 2.7.5.1 | QQR15227_1 | -
alpha-D-glucose 1,6-phosphomutase | Glucose-1-phosphate ⇌ beta-D-Glucose 6-phosphate | cytosol | 5.4.2.2, 2.7.5.1 | QQR15227_1 | -
D-Ribose 1,5-phosphomutase | Ribose 1-phosphate ⇌ alpha-D-Ribose 5-phosphate | cytosol | 5.4.2.7, 2.7.5.6 | QQR15227_1 or QQR15422_1 or QQR15477_1 | -

Subsystem: CDP-6-deoxy-D-gulose biosynthesis